KBase model GCF_000011385.1: Tryptophan metabolism
Organism: Gloeobacter violaceus PCC 7421
4 reactions and 4 genes.
The model file names no subsystems; reactions are grouped by the subsystem or pathway that their identifiers have in BiGG, VMH, KEGG or MetaCyc, so a group may be only a fragment of its pathway.

1. L-Tryptophan decarboxy-lyase (rxn00484_c0), EC 4.1.1.105, 4.1.1.28
   L-Tryptophan + H+ → CO2 + Tryptamine  (cytosol)
   Genes: gll2670

2. 3-(indol-3-yl)pyruvate carboxy-lyase [(2-indol-3-yl)acetaldehyde-forming] (rxn01450_c0), EC 4.1.1.43, 4.1.1.74
   H+ + Indolepyruvate → CO2 + Indoleacetaldehyde  (cytosol)
   Genes: gll2670 or gll2057

3. Indole-3-acetamide amidohydrolase (rxn02222_c0), EC 3.5.1.4
   H2O + Indole-3-acetamide → NH3 + Indoleacetate  (cytosol)
   Genes: glr2943

4. L-tryptophan:oxygen 2,3-oxidoreductase (decyclizing) (rxn00478_c0), EC 1.13.11.11, 1.13.11.52
   O2 + L-Tryptophan → N-Formylkynurenine  (cytosol)
   Genes: glr2058